One subsystem of Gut microbiome atlas model msp_0227, a genome-scale metabolic model of [Eubacterium] sp. 36 13 & CAG:86 & RUG185 (metagenomic species pangenome msp_0227): 68 reactions.
The model file names no subsystems; reactions are grouped by the subsystem or pathway that their identifiers have in BiGG, VMH, KEGG or MetaCyc, so a group may be only a fragment of its pathway.

1. ATP phosphohydrolase (protein-secreting), EC 3.6.1.3, 3.6.1.5, 3.6.1.8, 3.6.1.15, 3.6.3.1, 3.6.3.2, 3.6.3.3, 3.6.3.4, 3.6.3.5, 3.6.3.6, 3.6.3.7, 3.6.3.8, 3.6.3.9, 3.6.3.10, 3.6.3.11, 3.6.3.12, 3.6.3.14, 3.6.3.15, 3.6.3.16, 3.6.3.17, 3.6.3.18, 3.6.3.19, 3.6.3.20, 3.6.3.21, 3.6.3.22, 3.6.3.23, 3.6.3.24, 3.6.3.25, 3.6.3.26, 3.6.3.27, 3.6.3.28, 3.6.3.29, 3.6.3.30, 3.6.3.31, 3.6.3.32, 3.6.3.33, 3.6.3.34, 3.6.3.35, 3.6.3.36, 3.6.3.37, 3.6.3.38, 3.6.3.39, 3.6.3.40, 3.6.3.41, 3.6.3.42, 3.6.3.43, 3.6.3.44, 3.6.3.46, 3.6.3.47, 3.6.3.48, 3.6.3.49, 3.6.3.50, 3.6.3.51, 3.6.3.52, 3.6.3.53, 3.6.4.1, 3.6.4.2, 3.6.4.3, 3.6.4.4, 3.6.4.5, 3.6.4.6, 3.6.4.7, 3.6.4.8, 3.6.4.9, 3.6.4.10, 3.6.4.11, 3.6.1.-
   H2O + ATP → ADP + Phosphate + H+  (cytosol)

2. ATP pyrophosphate-lyase (cyclizing), EC 4.6.1.1
   ATP → PPi + cAMP  (cytosol)

3. Adenosine 3',5'-phosphate 5'-nucleotidohydrolase, EC 3.1.4.17
   H2O + cAMP → AMP  (cytosol)

4. ATP:AMP phosphotransferase, EC 2.7.4.3
   ATP + AMP ⇌ 2 ADP  (cytosol)

5. ATP:carbamate phosphotransferase, EC 2.7.2.2
   ATP + CO2 + NH3 ⇌ ADP + H+ + Carbamoylphosphate  (cytosol)

6. AMP phosphoribohydrolase, EC 3.2.2.4
   H2O + AMP ⇌ ribose-5-phosphate + Adenine  (cytosol)

7. AMP:pyrophosphate phosphoribosyltransferase, EC 2.4.2.7, 2.4.2.8
   PRPP + Adenine → PPi + AMP  (cytosol)

8. Adenosine:orthophosphate ribosyltransferase, EC 2.4.2.1
   Phosphate + H+ + Adenosine ⇌ Adenine + Ribose 1-phosphate  (cytosol)

9. Deoxyadenosine:orthophosphate ribosyltransferase, EC 2.4.2.1, 2.4.2.4
   Phosphate + H+ + Deoxyadenosine ⇌ Adenine + deoxyribose-1-phosphate  (cytosol)

10. Deoxyguanosine:orthophosphate ribosyltransferase, EC 2.4.2.1, 2.4.2.4
   Phosphate + H+ + Deoxyguanosine ⇌ Guanine + deoxyribose-1-phosphate  (cytosol)

11. GMP:pyrophosphate phosphoribosyltransferase, EC 2.4.2.7, 2.4.2.8, 2.4.2.22
   PRPP + Guanine → PPi + GMP  (cytosol)

12. ATP:(d)GMP phosphotransferase, EC 2.7.4.8
   ATP + GMP ⇌ ADP + GDP  (cytosol)

13. Guanosine 5'-monophosphate phosphohydrolase, EC 3.1.3.5, 3.1.3.5
   H2O + GMP → Phosphate + H+ + Guanosine  (cytosol)

14. guanosine:orthophosphate ribosyltransferase, EC 2.4.2.1, 2.4.2.15
   Phosphate + H+ + Guanosine ⇌ Guanine + Ribose 1-phosphate  (cytosol)

15. inosine:orthophosphate ribosyltransferase, EC 2.4.2.1, 2.4.2.15
   Phosphate + H+ + Inosine ⇌ HYXN + Ribose 1-phosphate  (cytosol)

16. IMP:pyrophosphate phosphoribosyltransferase, EC 2.4.2.8
   PRPP + HYXN → PPi + IMP  (cytosol)

17. Inosine 5'-monophosphate phosphohydrolase, EC 3.1.3.5, 3.1.3.5
   H2O + IMP → Phosphate + H+ + Inosine  (cytosol)

18. IMP 1,2-hydrolase (decyclizing), EC 3.5.4.10
   H2O + IMP ⇌ FAICAR  (cytosol)

19. IMP:NAD+ oxidoreductase, EC 1.1.1.205
   H2O + NAD + IMP ⇌ NADH + H+ + XMP  (cytosol)

20. Xanthosine-5'-phosphate:ammonia ligase (AMP-forming), EC 6.3.4.1, 6.3.5.2
   ATP + NH3 + XMP ⇌ PPi + AMP + H+ + GMP  (cytosol)

21. Xanthosine-5'-phosphate:L-glutamine amido-ligase (AMP-forming), EC 6.3.5.2
   H2O + ATP + L-Glutamine + XMP → PPi + AMP + L-Glutamate + H+ + GMP  (cytosol)

22. Xanthosine 5'-phosphate phosphohydrolase, EC 3.1.3.5, 3.1.3.5
   H2O + XMP → Phosphate + H+ + Xanthosine  (cytosol)

23. Xanthosine:orthophosphate ribosyltransferase, EC 2.4.2.1
   Phosphate + H+ + Xanthosine ⇌ XAN + Ribose 1-phosphate  (cytosol)

24. Xanthine:NAD+ oxidoreductase, EC 1.17.1.4, 1.1.1.204
   H2O + NAD + HYXN ⇌ NADH + H+ + XAN  (cytosol)

25. xanthine:NAD+ oxidoreductase, EC 1.17.1.4, 1.1.1.204
   H2O + NAD + XAN → NADH + H+ + Urate  (cytosol)

26. XMP:pyrophosphate phosphoribosyltransferase, EC 2.4.2.22, 2.4.2.8
   PRPP + XAN → PPi + XMP  (cytosol)

27. IMP:L-aspartate ligase (GDP-forming), EC 6.3.4.4
   GTP + L-Aspartate + IMP ⇌ Phosphate + GDP + 2 H+ + Adenylosuccinate  (cytosol)

28. N6-(1,2-Dicarboxyethyl)AMP AMP-lyase, EC 4.3.2.2
   Adenylosuccinate ⇌ AMP + Fumarate  (cytosol)

29. 1-(5'-Phosphoribosyl)-5-amino-4-(N-succinocarboxamide)-imidazole, EC 4.3.2.2
   SAICAR ⇌ Fumarate + AICAR  (cytosol)

30. 10-Formyltetrahydrofolate:5'-phosphoribosyl-5-amino-4-, EC 2.1.2.3
   10-Formyltetrahydrofolate + AICAR → Tetrahydrofolate + FAICAR  (cytosol)

31. Deoxyinosine:orthophosphate ribosyltransferase, EC 2.4.2.1, 2.4.2.4
   Phosphate + H+ + Deoxyinosine ⇌ HYXN + deoxyribose-1-phosphate  (cytosol)

32. Adenosine 5'-monophosphate phosphohydrolase, EC 3.1.3.5, 3.1.3.5
   H2O + AMP → Phosphate + H+ + Adenosine  (cytosol)

33. ATP:adenosine 5'-phosphotransferase, EC 2.7.1.20, 2.7.1.74
   ATP + Adenosine → ADP + AMP  (cytosol)

34. Adenosine aminohydrolase, EC 3.5.4.4
   H2O + H+ + Adenosine → NH3 + Inosine  (cytosol)

35. P1,P4-Bis(5'-adenosyl) tetraphosphate nucleotidohydrolase, EC 3.6.1.17
   H2O + AppppA → ATP + AMP  (cytosol)

36. Guanosine 5'-triphosphate pyrophosphohydrolase, EC 3.6.1.8, 3.6.1.19
   H2O + GTP → PPi + GMP  (cytosol)

37. ATP:GTP 3'-pyrophosphotransferase, EC 2.7.6.5
   ATP + GTP → AMP + Guanosine 5'-triphosphate,3'-diphosphate  (cytosol)

38. Guanosine 3'-diphosphate 5'-triphosphate 5'-phosphohydrolase, EC 3.6.1.11, 3.6.1.40
   H2O + Guanosine 5'-triphosphate,3'-diphosphate → Phosphate + H+ + Guanosine 3',5'-bis(diphosphate)  (cytosol)

39. GTP:pyruvate O2-phosphotransferase, EC 2.7.1.40
   GDP + Phosphoenolpyruvate → Pyruvate + GTP  (cytosol)

40. GTP pyrophosphate-lyase (cyclizing), EC 4.6.1.1, 4.6.1.2
   GTP → PPi + cGMP  (cytosol)

41. ATP:sulfate adenylyltransferase, EC 2.7.7.4
   ATP + Sulfate + H+ → PPi + APS  (cytosol)

42. ATP:adenylylsulfate 3'-phosphotransferase, EC 2.7.1.25
   ATP + APS → ADP + 3-phosphoadenylylsulfate  (cytosol)

43. Inosine 5'-triphosphate pyrophosphohydrolase, EC 3.6.1.8, 3.6.1.19
   H2O + ITP → PPi + IMP  (cytosol)

44. ADPribose ribophosphohydrolase, EC 3.6.1.13
   H2O + ADPribose → AMP + ribose-5-phosphate  (cytosol)

45. 5-Phosphoribosylamine:pyrophosphate phosphoribosyltransferase, EC 2.4.2.14
   H2O + L-Glutamine + PRPP → PPi + L-Glutamate + 5-Phosphoribosylamine  (cytosol)

46. 5-Phospho-D-ribosylamine:glycine ligase (ADP-forming), EC 6.3.4.13
   ATP + Glycine + 5-Phosphoribosylamine → ADP + Phosphate + H+ + GAR  (cytosol)

47. 10-Formyltetrahydrofolate:5'-phosphoribosylglycinamide, EC 2.1.2.2
   10-Formyltetrahydrofolate + GAR → H+ + Tetrahydrofolate + N-Formyl-GAR  (cytosol)

48. 5'-Phosphoribosylformylglycinamide:L-glutamine amido-ligase, EC 6.3.5.3
   H2O + ATP + L-Glutamine + N-Formyl-GAR → ADP + Phosphate + L-Glutamate + H+ + 5'-Phosphoribosylformylglycinamidine  (cytosol)

49. 2-(Formamido)-N1-(5-phosphoribosyl)acetamidine cyclo-ligase, EC 6.3.3.1
   ATP + 5'-Phosphoribosylformylglycinamidine ⇌ ADP + Phosphate + H+ + AIR  (cytosol)

50. P1,P4-Bis(5'-nucleosyl)-tetraphosphate nucleotidohydrolase, EC 3.6.1.17
   H2O + GppppG → GTP + GMP  (cytosol)

51. Deoxyadenosine aminohydrolase, EC 3.5.4.4
   H2O + H+ + Deoxyadenosine → NH3 + Deoxyinosine  (cytosol)

52. P1,P4-Bis(5'-nucleosyl)-tetraphosphate nucleotidohydrolase, EC 3.6.1.17
   H2O + XppppX → XMP + XTP  (cytosol)

53. XTP pyrophosphohydrolase, EC 3.6.1.19
   H2O + XTP → PPi + XMP  (cytosol)

54. 2'-Deoxyinosine-5'-triphosphate pyrophosphohydrolase, EC 3.6.1.19
   H2O + dITP → PPi + dIMP  (cytosol)

55. 2',3'-Cyclic AMP 3'-nucleotidohydrolase, EC 3.1.4.16
   H2O + 2',3'-Cyclic AMP → 3'-AMP  (cytosol)

56. 3'-Adenosine monophosphate phosphohydrolase, EC 3.1.3.6
   H2O + 3'-AMP → Phosphate + H+ + Adenosine  (cytosol)

57. 1-(5'-Phosphoribosyl)-5-amino-4-imidazolecarboxamide:pyrophosphate, EC 2.4.2.7
   PRPP + 5-Amino-4-imidazolecarboxyamide → PPi + AICAR  (cytosol)

58. 1-(5-Phosphoribosyl)-5-amino-4-carboxyimidazole:L-aspartate ligase, EC 6.3.2.6
   ATP + L-Aspartate + 5'-Phosphoribosyl-4-carboxy-5-aminoimidazole → ADP + Phosphate + 2 H+ + SAICAR  (cytosol)

59. 2',3'-Cyclic GMP 3'-nucleotidohydrolase, EC 3.1.4.16
   H2O + 2',3'-Cyclic GMP → Gp  (cytosol)

60. Guanosine 3'-phosphate phosphohydrolase, EC 3.1.3.6
   H2O + Gp → Phosphate + H+ + Guanosine  (cytosol)

61. 5-carboxyamino-1-(5-phospho-D-ribosyl)imidazole carboxymutase, EC 5.4.99.18
   5'-Phosphoribosyl-4-carboxy-5-aminoimidazole → H+ + 5-phosphoribosyl-5-carboxyaminoimidazole  (cytosol)

62. Ribonucleotide reductase: GDP, EC 1.17.4.1
   GDP + trdrd → H2O + dGDP + trdox  (cytosol)

63. dATP:pyruvate O2-phosphotransferase, EC 2.7.1.40
   Phosphoenolpyruvate + dGDP → Pyruvate + dGTP  (cytosol)

64. 2'-Deoxyguanosine 5'-triphosphate pyrophosphohydrolase, EC 3.6.1.19
   H2O + dGTP → PPi + dGMP  (cytosol)

65. 2'-Deoxyguanosine 5'-monophosphate phosphohydrolase, EC 3.1.3.5, 3.1.3.5
   H2O + dGMP → Phosphate + H+ + Deoxyguanosine  (cytosol)

66. dGTP triphosphohydrolase, EC 3.1.5.1
   H+ + Deoxyguanosine + Triphosphate → H2O + dGTP  (cytosol)

67. ATP:(d)GMP phosphotransferase, EC 2.7.4.12, 2.7.4.8
   ATP + dGMP ⇌ ADP + dGDP  (cytosol)

68. Ribonucleotide reductase: GTP, EC 1.17.4.2
   GTP + trdrd → H2O + dGTP + trdox  (cytosol)

Subsystem: Purine metabolism